CoA synthesis in Escherichia coli E101
Subsystem of AGORA2 Escherichia coli E101, a genome-scale metabolic model of Escherichia coli E101, version 2.01. It holds 13 reactions and 12 genes.

1. ATP:Pantothenate 4-Phosphotransferase, EC 2.7.1.33
   ATP + pantetheine <-> ADP + proton + Pantetheine 4-phosphate  (cytosol)
   Genes: 550685.3.4950_7.peg
   MetaNetX MNXR5843

2. Phosphopantetheine Adenylyltransferase (Ec 2.7.7.3)
   ATP + proton + Pantetheine 4-phosphate -> Dephospho-CoA + Diphosphate  (cytosol)
   Genes: 550685.3.3936_15.peg
   MetaNetX MNXR4514

3. Dephospho Coenzyme A Kinase, EC 2.7.1.24
   ATP + Dephospho-CoA -> ADP + Coenzyme A + proton  (cytosol)
   Genes: 550685.3.2136_12.peg
   Rhea 18248; KEGG R00130; MetaNetX MNXR97762

4. 2 dehydropantoate formaldehyde lyase 3 methyl 2 oxobutanoate forming
   2-Dehydropantoate <-> 3-methyl-2-oxobutanoate + formaldehyde  (cytosol)
   Genes: ESOG_RS02595
   MetaNetX MNXR7147

5. 3-methyl-2-oxobutanoate hydroxymethyltransferase, EC 2.1.2.11
   3-methyl-2-oxobutanoate + Water + 5,10-Methylenetetrahydrofolate -> 2-Dehydropantoate + 5,6,7,8-Tetrahydrofolate  (cytosol)
   Genes: 550685.3.2168.peg
   MetaNetX MNXR3626

6. 2-dehydropantoate 2-reductase, EC 1.1.1.169
   2-Dehydropantoate + proton + Nicotinamide adenine dinucleotide phosphate - reduced -> Nicotinamide adenine dinucleotide phosphate + (R)-Pantoate  (cytosol)
   Genes: 550685.3.2910.peg

7. pantothenate synthase, EC 6.3.2.1
   beta-alanine + ATP + (R)-Pantoate -> AMP + proton + (R)-Pantothenate + Diphosphate  (cytosol)
   Genes: 550685.3.2167.peg
   MetaNetX MNXR4088

8. Pantothenate Kinase, EC 2.7.1.33
   ATP + (R)-Pantothenate -> D-4-Phosphopantothenate + ADP + proton  (cytosol)
   Genes: 550685.3.4950_7.peg
   Rhea 16376; KEGG R03018; MetaNetX MNXR103050

9. Phosphopantothenate-Cysteine Ligase, EC 6.3.2.-, 6.3.2.5
   D-4-Phosphopantothenate + ATP + L-cysteine -> N-((R)-4-Phosphopantothenoyl)-L-cysteine + AMP + proton + Diphosphate  (cytosol)
   Genes: ESOG_RS05180
   Rhea 25159; KEGG R04230; MetaNetX MNXR103120

10. Phosphopantothenoylcysteine Decarboxylase, EC 4.1.1.36
   N-((R)-4-Phosphopantothenoyl)-L-cysteine + proton -> Carbon dioxide + Pantetheine 4-phosphate  (cytosol)
   Genes: 550685.3.3941.peg
   Rhea 16796; KEGG R03269; MetaNetX MNXR103098

11. (R)-4-Phosphopantothenate:L-Cysteine Ligase Ec:6.3.2.5
   D-4-Phosphopantothenate + CTP + L-cysteine -> N-((R)-4-Phosphopantothenoyl)-L-cysteine + CMP + proton + Diphosphate  (cytosol)
   Genes: 550685.3.3941.peg
   MetaNetX MNXR4400

12. acyl-carrier protein synthase, EC 2.7.8.7
   apoprotein + Coenzyme A -> acyl carrier protein + proton + adenosine 3,5-bismonophosphate(4-)  (cytosol)
   Genes: ESOG_RS19440 or ESOG_RS08165
   MetaNetX MNXR81542

13. [acyl-carrier-protein] phosphodiesterase, EC 3.1.4.14
   acyl carrier protein + Water -> apoprotein + proton + Pantetheine 4-phosphate  (cytosol)
   Genes: ESOG_RS09920
   MetaNetX MNXR81549

Genes: ESOG_RS02595, ESOG_RS19440, ESOG_RS08165, ESOG_RS09920, 550685.3.2136_12.peg, 550685.3.2910.peg, 550685.3.2168.peg, 550685.3.2167.peg, 550685.3.4950_7.peg, 550685.3.3941.peg, ESOG_RS05180, 550685.3.3936_15.peg